Cell Envelope Biosynthesis in an organism or community that the file does not name
Subsystem of D2M19 (xinsun12/ChemostatModel_ModularDenitrification_clean), a genome-scale metabolic model of an organism or community that the file does not name. It holds 125 reactions and 47 genes.
The model file names no subsystems; reactions are grouped by the subsystem or pathway that their identifiers have in BiGG, VMH, KEGG or MetaCyc, so a group may be only a fragment of its pathway.

1. 3-oxoacyl-[acyl-carrier-protein] reductase (n-C4:0), EC 1.1.1.100
   Acetoacetyl-ACP + H+ + NADPH <=> (3R)-3-Hydroxyacyl-[acyl-carrier protein] + NADP+  (cytosol)
   Genes: SEED_fig_6666666_289150_peg_1899 or SEED_fig_6666666_289150_peg_1916 or SEED_fig_6666666_289150_peg_2236

2. 3-hydroxyacyl-[acyl-carrier-protein] dehydratase (n-C4:0), EC 4.2.1.58
   (3R)-3-Hydroxyacyl-[acyl-carrier protein] => But-2-enoyl-[acyl-carrier protein] + H2O  (cytosol)
   Genes: SEED_fig_6666666_289150_peg_2616 or SEED_fig_6666666_289150_peg_3706

3. Enoyl-[acyl-carrier-protein] reductase (NADH) (n-C4:0), EC 2.3.1.-
   But-2-enoyl-[acyl-carrier protein] + H+ + NADH => Butyryl-ACP (n-C4:0ACP) + NAD+  (cytosol)
   Genes: SEED_fig_6666666_289150_peg_1570 or SEED_fig_6666666_289150_peg_3587

4. 3-oxoacyl-[acyl-carrier-protein] synthase (n-C6:0), EC 2.3.1.86
   Butyryl-ACP (n-C4:0ACP) + H+ + Malonyl-[acyl-carrier protein] => 3-Oxohexanoyl-[acyl-carrier protein] + Acyl carrier protein + CO2  (cytosol)
   Genes: SEED_fig_6666666_289150_peg_1618 or SEED_fig_6666666_289150_peg_1914 or SEED_fig_6666666_289150_peg_3707

5. 3-oxoacyl-[acyl-carrier-protein] reductase (n-C6:0), EC 2.3.1.86
   3-Oxohexanoyl-[acyl-carrier protein] + H+ + NADPH <=> (R)-3-Hydroxyhexanoyl-[acyl-carrier protein] + NADP+  (cytosol)
   Genes: SEED_fig_6666666_289150_peg_1899 or SEED_fig_6666666_289150_peg_1916 or SEED_fig_6666666_289150_peg_2236

6. 3-hydroxyacyl-[acyl-carrier-protein] dehydratase (n-C6:0), EC 4.2.1.59
   (R)-3-Hydroxyhexanoyl-[acyl-carrier protein] => H2O + Trans-Hex-2-enoyl-[acyl-carrier protein]  (cytosol)
   Genes: SEED_fig_6666666_289150_peg_2616 or SEED_fig_6666666_289150_peg_3706

7. Enoyl-[acyl-carrier-protein] reductase (NADH) (n-C6:0), EC 2.3.1.-
   H+ + NADH + Trans-Hex-2-enoyl-[acyl-carrier protein] => Hexanoyl-ACP (n-C6:0ACP) + NAD+  (cytosol)
   Genes: SEED_fig_6666666_289150_peg_1570 or SEED_fig_6666666_289150_peg_3587

8. 3-oxoacyl-[acyl-carrier-protein] synthase (n-C8:0), EC 2.3.1.86
   H+ + Hexanoyl-ACP (n-C6:0ACP) + Malonyl-[acyl-carrier protein] => 3-Oxooctanoyl-[acyl-carrier protein] + Acyl carrier protein + CO2  (cytosol)
   Genes: SEED_fig_6666666_289150_peg_1618 or SEED_fig_6666666_289150_peg_1914 or SEED_fig_6666666_289150_peg_3707

9. 3-oxoacyl-[acyl-carrier-protein] reductase (n-C8:0), EC 2.3.1.86
   3-Oxooctanoyl-[acyl-carrier protein] + H+ + NADPH <=> (R)-3-Hydroxyoctanoyl-[acyl-carrier protein] + NADP+  (cytosol)
   Genes: SEED_fig_6666666_289150_peg_1899 or SEED_fig_6666666_289150_peg_1916 or SEED_fig_6666666_289150_peg_2236

10. 3-hydroxyacyl-[acyl-carrier-protein] dehydratase (n-C8:0), EC 4.2.1.59
   (R)-3-Hydroxyoctanoyl-[acyl-carrier protein] => H2O + Trans-Oct-2-enoyl-[acyl-carrier protein]  (cytosol)
   Genes: SEED_fig_6666666_289150_peg_2616 or SEED_fig_6666666_289150_peg_3706

11. Enoyl-[acyl-carrier-protein] reductase (NADH) (n-C8:0), EC 2.3.1.-
   H+ + NADH + Trans-Oct-2-enoyl-[acyl-carrier protein] => NAD+ + Octanoyl-ACP (n-C8:0ACP)  (cytosol)
   Genes: SEED_fig_6666666_289150_peg_1570 or SEED_fig_6666666_289150_peg_3587

12. 3-oxoacyl-[acyl-carrier-protein] synthase (n-C10:0), EC 2.3.1.86
   H+ + Malonyl-[acyl-carrier protein] + Octanoyl-ACP (n-C8:0ACP) => 3-Oxodecanoyl-[acyl-carrier protein] + Acyl carrier protein + CO2  (cytosol)
   Genes: SEED_fig_6666666_289150_peg_1618 or SEED_fig_6666666_289150_peg_1914 or SEED_fig_6666666_289150_peg_3707

13. 3-oxoacyl-[acyl-carrier-protein] reductase (n-C10:0), EC 2.3.1.86
   3-Oxodecanoyl-[acyl-carrier protein] + H+ + NADPH <=> (R)-3-Hydroxydecanoyl-[acyl-carrier protein] + NADP+  (cytosol)
   Genes: SEED_fig_6666666_289150_peg_1899 or SEED_fig_6666666_289150_peg_1916 or SEED_fig_6666666_289150_peg_2236

14. 3-hydroxyacyl-[acyl-carrier-protein] dehydratase (n-C10:0), EC 4.2.1.59
   (R)-3-Hydroxydecanoyl-[acyl-carrier protein] => H2O + Trans-Dec-2-enoyl-[acyl-carrier protein]  (cytosol)
   Genes: SEED_fig_6666666_289150_peg_2616 or SEED_fig_6666666_289150_peg_3706

15. Enoyl-[acyl-carrier-protein] reductase (NADH) (n-C10:0), EC 2.3.1.-
   H+ + NADH + Trans-Dec-2-enoyl-[acyl-carrier protein] => Decanoyl-ACP (n-C10:0ACP) + NAD+  (cytosol)
   Genes: SEED_fig_6666666_289150_peg_1570 or SEED_fig_6666666_289150_peg_3587

16. 3-oxoacyl-[acyl-carrier-protein] synthase (n-C12:0), EC 2.3.1.86
   Decanoyl-ACP (n-C10:0ACP) + H+ + Malonyl-[acyl-carrier protein] => 3-Oxododecanoyl-[acyl-carrier protein] + Acyl carrier protein + CO2  (cytosol)
   Genes: SEED_fig_6666666_289150_peg_1618 or SEED_fig_6666666_289150_peg_1914 or SEED_fig_6666666_289150_peg_3707

17. 3-oxoacyl-[acyl-carrier-protein] reductase (n-C12:0), EC 2.3.1.86
   3-Oxododecanoyl-[acyl-carrier protein] + H+ + NADPH <=> (R)-3-Hydroxydodecanoyl-[acyl-carrier protein] + NADP+  (cytosol)
   Genes: SEED_fig_6666666_289150_peg_1899 or SEED_fig_6666666_289150_peg_1916 or SEED_fig_6666666_289150_peg_2236

18. 3-hydroxyacyl-[acyl-carrier-protein] dehydratase (n-C12:0), EC 4.2.1.59
   (R)-3-Hydroxydodecanoyl-[acyl-carrier protein] => H2O + Trans-Dodec-2-enoyl-[acyl-carrier protein]  (cytosol)
   Genes: SEED_fig_6666666_289150_peg_2616 or SEED_fig_6666666_289150_peg_3706

19. Enoyl-[acyl-carrier-protein] reductase (NADH) (n-C12:0), EC 2.3.1.-
   H+ + NADH + Trans-Dodec-2-enoyl-[acyl-carrier protein] => Dodecanoyl-ACP (n-C12:0ACP) + NAD+  (cytosol)
   Genes: SEED_fig_6666666_289150_peg_1570 or SEED_fig_6666666_289150_peg_3587

20. 3-oxoacyl-[acyl-carrier-protein] synthase (n-C14:0), EC 2.3.1.86
   Dodecanoyl-ACP (n-C12:0ACP) + H+ + Malonyl-[acyl-carrier protein] => 3-Oxotetradecanoyl-[acyl-carrier protein] + Acyl carrier protein + CO2  (cytosol)
   Genes: SEED_fig_6666666_289150_peg_1618 or SEED_fig_6666666_289150_peg_1914 or SEED_fig_6666666_289150_peg_3707

21. 3-oxoacyl-[acyl-carrier-protein] reductase (n-C14:0), EC 2.3.1.86
   3-Oxotetradecanoyl-[acyl-carrier protein] + H+ + NADPH <=> (R)-3-Hydroxytetradecanoyl-[acyl-carrier protein] + NADP+  (cytosol)
   Genes: SEED_fig_6666666_289150_peg_1899 or SEED_fig_6666666_289150_peg_1916 or SEED_fig_6666666_289150_peg_2236

22. 3-hydroxyacyl-[acyl-carrier-protein] dehydratase (n-C14:0), EC 4.2.1.59
   (R)-3-Hydroxytetradecanoyl-[acyl-carrier protein] => H2O + Trans-Tetradec-2-enoyl-[acyl-carrier protein]  (cytosol)
   Genes: SEED_fig_6666666_289150_peg_2616 or SEED_fig_6666666_289150_peg_3706

23. Enoyl-[acyl-carrier-protein] reductase (NADH) (n-C14:0), EC 2.3.1.-
   H+ + NADH + Trans-Tetradec-2-enoyl-[acyl-carrier protein] => Myristoyl-ACP (n-C14:0ACP) + NAD+  (cytosol)
   Genes: SEED_fig_6666666_289150_peg_1570 or SEED_fig_6666666_289150_peg_3587

24. 3-oxoacyl-[acyl-carrier-protein] synthase (n-C16:0), EC 2.3.1.86
   H+ + Malonyl-[acyl-carrier protein] + Myristoyl-ACP (n-C14:0ACP) => 3-Oxohexadecanoyl-[acyl-carrier protein] + Acyl carrier protein + CO2  (cytosol)
   Genes: SEED_fig_6666666_289150_peg_1618 or SEED_fig_6666666_289150_peg_1914 or SEED_fig_6666666_289150_peg_3707

25. 3-oxoacyl-[acyl-carrier-protein] reductase (n-C16:0), EC 2.3.1.86
   3-Oxohexadecanoyl-[acyl-carrier protein] + H+ + NADPH <=> R-3-hydroxypalmitoyl-[acyl-carrier protein] + NADP+  (cytosol)
   Genes: SEED_fig_6666666_289150_peg_1899 or SEED_fig_6666666_289150_peg_1916 or SEED_fig_6666666_289150_peg_2236

26. 3-hydroxyacyl-[acyl-carrier-protein] dehydratase (n-C16:0), EC 4.2.1.59
   R-3-hydroxypalmitoyl-[acyl-carrier protein] => H2O + Trans-Hexadec-2-enoyl-[acyl-carrier protein]  (cytosol)
   Genes: SEED_fig_6666666_289150_peg_2616 or SEED_fig_6666666_289150_peg_3706

27. Enoyl-[acyl-carrier-protein] reductase (NADH) (n-C16:0), EC 1.3.1.9
   H+ + NADH + Trans-Hexadec-2-enoyl-[acyl-carrier protein] => NAD+ + Palmitoyl-ACP (n-C16:0ACP)  (cytosol)
   Genes: SEED_fig_6666666_289150_peg_1570 or SEED_fig_6666666_289150_peg_3587

28. 3-oxoacyl-[acyl-carrier-protein] synthase (n-C18:0), EC 2.3.1.41
   H+ + Malonyl-[acyl-carrier protein] + Palmitoyl-ACP (n-C16:0ACP) => 3-Oxooctadecanoyl-[acyl-carrier protein] + Acyl carrier protein + CO2  (cytosol)
   Genes: SEED_fig_6666666_289150_peg_1618 or SEED_fig_6666666_289150_peg_1914 or SEED_fig_6666666_289150_peg_3707

29. 3-oxoacyl-[acyl-carrier-protein] reductase (n-C18:0), EC 1.1.1.100
   3-Oxooctadecanoyl-[acyl-carrier protein] + H+ + NADPH <=> (R)-3-Hydroxyoctadecanoyl-[acyl-carrier protein] + NADP+  (cytosol)
   Genes: SEED_fig_6666666_289150_peg_1899 or SEED_fig_6666666_289150_peg_1916 or SEED_fig_6666666_289150_peg_2236

30. 3-hydroxyacyl-[acyl-carrier-protein] dehydratase (n-C18:0), EC 4.2.1.61
   (R)-3-Hydroxyoctadecanoyl-[acyl-carrier protein] => H2O + Trans-octadec-2-enoyl-[acyl-carrier protein]  (cytosol)
   Genes: SEED_fig_6666666_289150_peg_2616 or SEED_fig_6666666_289150_peg_3706

31. Enoyl-[acyl-carrier-protein] reductase (NADH) (n-C18:0), EC 1.3.1.9
   H+ + NADH + Trans-octadec-2-enoyl-[acyl-carrier protein] => NAD+ + Octadecanoyl-ACP (n-C18:0ACP)  (cytosol)
   Genes: SEED_fig_6666666_289150_peg_1570 or SEED_fig_6666666_289150_peg_3587

32. Enoyl-[acyl-carrier-protein] reductase (NADPH) (n-C18:0), EC 1.3.1.10
   H+ + NADPH + Trans-octadec-2-enoyl-[acyl-carrier protein] => NADP+ + Octadecanoyl-ACP (n-C18:0ACP)  (cytosol)
   Genes: SEED_fig_6666666_289150_peg_1570

33. Acyl-[acyl-carrier-protein] synthetase (n-C14:0), EC 6.2.1.20
   Acyl carrier protein + ATP + Tetradecanoate (n-C14:0) => AMP + Myristoyl-ACP (n-C14:0ACP) + Diphosphate  (cytosol)
   Genes: SEED_fig_6666666_289150_peg_1915 or SEED_fig_6666666_289150_peg_585

34. Fatty-acyl-ACP hydrolase, EC 3.1.2.14
   H2O + Myristoyl-ACP (n-C14:0ACP) => Acyl carrier protein + H+ + Tetradecanoate (n-C14:0)  (cytosol)
   Genes: SEED_fig_6666666_289150_peg_1463

35. Acyl-[acyl-carrier-protein] synthetase  (n-C14:1), EC 6.2.1.20
   Acyl carrier protein + ATP + Tetradecenoate (n-C14:1) => AMP + Diphosphate + Cis-tetradec-7-enoyl-[acyl-carrier protein] (n-C14:1)  (cytosol)
   Genes: SEED_fig_6666666_289150_peg_1915 or SEED_fig_6666666_289150_peg_585

36. 3-oxoacyl-[acyl-carrier-protein] synthase (n-C16:1), EC 2.3.1.41
   H+ + Malonyl-[acyl-carrier protein] + Cis-tetradec-7-enoyl-[acyl-carrier protein] (n-C14:1) => 3-oxo-cis-palm-9-eoyl-[acyl-carrier protein] + Acyl carrier protein + CO2  (cytosol)
   Genes: SEED_fig_6666666_289150_peg_1618 or SEED_fig_6666666_289150_peg_3707

37. 3-oxoacyl-[acyl-carrier-protein] reductase (n-C16:1), EC 1.1.1.100
   3-oxo-cis-palm-9-eoyl-[acyl-carrier protein] + H+ + NADPH => (R)-3-hydroxy-cis-palm-9-eoyl-[acyl-carrier protein] + NADP+  (cytosol)
   Genes: SEED_fig_6666666_289150_peg_1899 or SEED_fig_6666666_289150_peg_1916 or SEED_fig_6666666_289150_peg_2236

38. 3-hydroxyacyl-[acyl-carrier-protein] dehydratase (n-C16:1), EC 4.2.1.61
   (R)-3-hydroxy-cis-palm-9-eoyl-[acyl-carrier protein] => H2O + Trans-3-cis-9-palmitoleoyl-[acyl-carrier protein]  (cytosol)
   Genes: SEED_fig_6666666_289150_peg_2616 or SEED_fig_6666666_289150_peg_3706

39. Enoyl-[acyl-carrier-protein] reductase (NADH) (n-C16:1), EC 1.3.1.9
   H+ + NADH + Trans-3-cis-9-palmitoleoyl-[acyl-carrier protein] => Cis-hexadec-9-enoyl-[acyl-carrier protein] (n-C16:1) + NAD+  (cytosol)
   Genes: SEED_fig_6666666_289150_peg_1570 or SEED_fig_6666666_289150_peg_3587

40. 3-oxoacyl-[acyl-carrier-protein] synthase (n-C18:1), EC 2.3.1.179
   H+ + Cis-hexadec-9-enoyl-[acyl-carrier protein] (n-C16:1) + Malonyl-[acyl-carrier protein] => 3-oxo-cis-vacc-11-enoyl-[acyl-carrier protein] + Acyl carrier protein + CO2  (cytosol)
   Genes: SEED_fig_6666666_289150_peg_1618 or SEED_fig_6666666_289150_peg_1914 or SEED_fig_6666666_289150_peg_3707

41. 3-oxoacyl-[acyl-carrier-protein] reductase (n-C18:1), EC 1.1.1.100
   3-oxo-cis-vacc-11-enoyl-[acyl-carrier protein] + H+ + NADPH => (R)-3-hydroxy-cis-vacc-11-enoyl-[acyl-carrier protein] + NADP+  (cytosol)
   Genes: SEED_fig_6666666_289150_peg_1899 or SEED_fig_6666666_289150_peg_1916 or SEED_fig_6666666_289150_peg_2236

42. 3-hydroxyacyl-[acyl-carrier-protein] dehydratase (n-C18:1), EC 4.2.1.61
   (R)-3-hydroxy-cis-vacc-11-enoyl-[acyl-carrier protein] => H2O + Trans-3-cis-11-vacceoyl-[acyl-carrier protein]  (cytosol)
   Genes: SEED_fig_6666666_289150_peg_2616 or SEED_fig_6666666_289150_peg_3706

43. Enoyl-[acyl-carrier-protein] reductase (NADH) (n-C18:1), EC 1.3.1.9
   H+ + NADH + Trans-3-cis-11-vacceoyl-[acyl-carrier protein] => NAD+ + Cis-octadec-11-enoyl-[acyl-carrier protein] (n-C18:1)  (cytosol)
   Genes: SEED_fig_6666666_289150_peg_1570 or SEED_fig_6666666_289150_peg_3587

44. Enoyl-[acyl-carrier-protein] reductase (NADPH) (n-C18:1), EC 1.3.1.10
   H+ + NADPH + Trans-3-cis-11-vacceoyl-[acyl-carrier protein] => NADP+ + Cis-octadec-11-enoyl-[acyl-carrier protein] (n-C18:1)  (cytosol)
   Genes: SEED_fig_6666666_289150_peg_1570

45. Acyl-[acyl-carrier-protein] synthetase  (n-C16:0), EC 6.2.1.20
   Acyl carrier protein + ATP + Hexadecanoate (n-C16:0) => AMP + Palmitoyl-ACP (n-C16:0ACP) + Diphosphate  (cytosol)
   Genes: SEED_fig_6666666_289150_peg_1915 or SEED_fig_6666666_289150_peg_585

46. Fatty-acyl-ACP hydrolase, EC 3.1.2.14
   H2O + Palmitoyl-ACP (n-C16:0ACP) => Acyl carrier protein + H+ + Hexadecanoate (n-C16:0)  (cytosol)
   Genes: SEED_fig_6666666_289150_peg_1463

47. Acyl-[acyl-carrier-protein] synthetase  (n-C16:1)
   Acyl carrier protein + ATP + Hexadecenoate (n-C16:1) => AMP + Cis-hexadec-9-enoyl-[acyl-carrier protein] (n-C16:1) + Diphosphate  (cytosol)
   Genes: SEED_fig_6666666_289150_peg_1915 or SEED_fig_6666666_289150_peg_585

48. Fatty-acyl-ACP hydrolase, EC 3.1.2.14
   H2O + Cis-hexadec-9-enoyl-[acyl-carrier protein] (n-C16:1) => Acyl carrier protein + H+ + Hexadecenoate (n-C16:1)  (cytosol)
   Genes: SEED_fig_6666666_289150_peg_1463

49. Acyl-[acyl-carrier-protein] synthetase  (n-C18:1)
   Acyl carrier protein + ATP + Octadecenoate (n-C18:1) => AMP + Cis-octadec-11-enoyl-[acyl-carrier protein] (n-C18:1) + Diphosphate  (cytosol)
   Genes: SEED_fig_6666666_289150_peg_1915 or SEED_fig_6666666_289150_peg_585

50. Acyl-[acyl-carrier-protein] synthetase  (n-C18:0), EC 6.2.1.20
   Acyl carrier protein + ATP + Octadecanoate (n-C18:0) => AMP + Octadecanoyl-ACP (n-C18:0ACP) + Diphosphate  (cytosol)
   Genes: SEED_fig_6666666_289150_peg_1915 or SEED_fig_6666666_289150_peg_585

51. Acyl-[acyl-carrier-protein] synthetase  (n-C12:0), EC 6.2.1.
   Acyl carrier protein + ATP + Dodecanoate (n-C12:0) => AMP + Dodecanoyl-ACP (n-C12:0ACP) + Diphosphate  (cytosol)
   Genes: SEED_fig_6666666_289150_peg_1915 or SEED_fig_6666666_289150_peg_585

52. Fatty-acyl-ACP hydrolase, EC 3.1.2.21
   Dodecanoyl-ACP (n-C12:0ACP) + H2O => Acyl carrier protein + Dodecanoate (n-C12:0) + H+  (cytosol)
   Genes: SEED_fig_6666666_289150_peg_1463

53. Acyl-[acyl-carrier-protein] synthetase  (n-C10:0), EC 6.2.1.20
   Acyl carrier protein + ATP + Decanoate (n-C10:0) => AMP + Decanoyl-ACP (n-C10:0ACP) + Diphosphate  (cytosol)
   Genes: SEED_fig_6666666_289150_peg_1915 or SEED_fig_6666666_289150_peg_585

54. Fatty-acyl-ACP hydrolase, EC 3.1.2.21
   Decanoyl-ACP (n-C10:0ACP) + H2O => Acyl carrier protein + Decanoate (n-C10:0) + H+  (cytosol)
   Genes: SEED_fig_6666666_289150_peg_1463

55. Acyl-[acyl-carrier-protein] synthetase  (n-C8:0), EC 6.2.1.
   Acyl carrier protein + ATP + Octanoate (n-C8:0) => AMP + Octanoyl-ACP (n-C8:0ACP) + Diphosphate  (cytosol)
   Genes: SEED_fig_6666666_289150_peg_1915 or SEED_fig_6666666_289150_peg_585

56. Fatty-acyl-ACP hydrolase, EC 3.1.2.21
   H2O + Octanoyl-ACP (n-C8:0ACP) => Acyl carrier protein + H+ + Octanoate (n-C8:0)  (cytosol)
   Genes: SEED_fig_6666666_289150_peg_1463

57. Enoyl-[acyl-carrier-protein] reductase (NADPH) (n-C16:1), EC 1.3.1.10
   H+ + NADPH + Trans-3-cis-9-palmitoleoyl-[acyl-carrier protein] => Cis-hexadec-9-enoyl-[acyl-carrier protein] (n-C16:1) + NADP+  (cytosol)
   Genes: SEED_fig_6666666_289150_peg_1570

58. Fatty-acyl-ACP hydrolase, EC 3.1.2.14
   H2O + Cis-tetradec-7-enoyl-[acyl-carrier protein] (n-C14:1) => Acyl carrier protein + H+ + Tetradecenoate (n-C14:1)  (cytosol)
   Genes: SEED_fig_6666666_289150_peg_1463

59. Enoyl-[acyl-carrier-protein] reductase (NADPH) (n-C16:0), EC 1.3.1.10
   H+ + NADPH + Trans-Hexadec-2-enoyl-[acyl-carrier protein] => NADP+ + Palmitoyl-ACP (n-C16:0ACP)  (cytosol)
   Genes: SEED_fig_6666666_289150_peg_1570

60. Enoyl-[acyl-carrier-protein] reductase (NADPH) (n-C14:0), EC 2.3.1.86
   H+ + NADPH + Trans-Tetradec-2-enoyl-[acyl-carrier protein] => Myristoyl-ACP (n-C14:0ACP) + NADP+  (cytosol)
   Genes: SEED_fig_6666666_289150_peg_1570

61. Enoyl-[acyl-carrier-protein] reductase (NADPH) (n-C12:0), EC 2.3.1.86
   H+ + NADPH + Trans-Dodec-2-enoyl-[acyl-carrier protein] => Dodecanoyl-ACP (n-C12:0ACP) + NADP+  (cytosol)
   Genes: SEED_fig_6666666_289150_peg_1570

62. Enoyl-[acyl-carrier-protein] reductase (NADPH) (n-C10:0), EC 2.3.1.86
   H+ + NADPH + Trans-Dec-2-enoyl-[acyl-carrier protein] => Decanoyl-ACP (n-C10:0ACP) + NADP+  (cytosol)
   Genes: SEED_fig_6666666_289150_peg_1570

63. Trans-2-decenoyl-ACP isomerase
   Trans-Dec-2-enoyl-[acyl-carrier protein] <=> Cis-dec-3-enoyl-[acyl-carrier protein] (n-C10:1)  (cytosol)
   Genes: SEED_fig_6666666_289150_peg_3706

64. 3-oxoacyl-[acyl-carrier-protein] synthase (n-C12:1), EC 2.3.1.41
   Cis-dec-3-enoyl-[acyl-carrier protein] (n-C10:1) + H+ + Malonyl-[acyl-carrier protein] => 3-oxo-cis-dodec-5-enoyl-[acyl-carrier protein] + Acyl carrier protein + CO2  (cytosol)
   Genes: SEED_fig_6666666_289150_peg_1618 or SEED_fig_6666666_289150_peg_3707

65. 3-oxoacyl-[acyl-carrier-protein] reductase (n-C12:1), EC 1.1.1.100
   3-oxo-cis-dodec-5-enoyl-[acyl-carrier protein] + H+ + NADPH => (R)-3-hydroxy-cis-dodec-5-enoyl-[acyl-carrier protein] + NADP+  (cytosol)
   Genes: SEED_fig_6666666_289150_peg_1899 or SEED_fig_6666666_289150_peg_1916 or SEED_fig_6666666_289150_peg_2236

66. 3-hydroxyacyl-[acyl-carrier-protein] dehydratase (n-C12:1), EC 4.2.1.61
   (R)-3-hydroxy-cis-dodec-5-enoyl-[acyl-carrier protein] => H2O + Trans-3-cis-5-dodecenoyl-[acyl-carrier protein]  (cytosol)
   Genes: SEED_fig_6666666_289150_peg_2616 or SEED_fig_6666666_289150_peg_3706

67. Enoyl-[acyl-carrier-protein] reductase (NADH) (n-C12:1), EC 1.3.1.9
   H+ + NADH + Trans-3-cis-5-dodecenoyl-[acyl-carrier protein] => Cis-dodec-5-enoyl-[acyl-carrier protein] (n-C12:1) + NAD+  (cytosol)
   Genes: SEED_fig_6666666_289150_peg_1570 or SEED_fig_6666666_289150_peg_3587

68. 3-oxoacyl-[acyl-carrier-protein] synthase (n-C14:1), EC 2.3.1.41
   Cis-dodec-5-enoyl-[acyl-carrier protein] (n-C12:1) + H+ + Malonyl-[acyl-carrier protein] => 3-oxo-cis-myristol-7-eoyl-[acyl-carrier protein] + Acyl carrier protein + CO2  (cytosol)
   Genes: SEED_fig_6666666_289150_peg_1618 or SEED_fig_6666666_289150_peg_3707

69. 3-oxoacyl-[acyl-carrier-protein] reductase (n-C14:1), EC 1.1.1.100
   3-oxo-cis-myristol-7-eoyl-[acyl-carrier protein] + H+ + NADPH => (R)-3-hydroxy-cis-myristol-7-eoyl-[acyl-carrier protein] + NADP+  (cytosol)
   Genes: SEED_fig_6666666_289150_peg_1899 or SEED_fig_6666666_289150_peg_1916 or SEED_fig_6666666_289150_peg_2236

70. 3-hydroxyacyl-[acyl-carrier-protein] dehydratase (n-C14:1), EC 4.2.1.61
   (R)-3-hydroxy-cis-myristol-7-eoyl-[acyl-carrier protein] => H2O + Trans-3-cis-7-myristoleoyl-[acyl-carrier protein]  (cytosol)
   Genes: SEED_fig_6666666_289150_peg_2616 or SEED_fig_6666666_289150_peg_3706

71. Enoyl-[acyl-carrier-protein] reductase (NADH) (n-C14:1), EC 1.3.1.9
   H+ + NADH + Trans-3-cis-7-myristoleoyl-[acyl-carrier protein] => NAD+ + Cis-tetradec-7-enoyl-[acyl-carrier protein] (n-C14:1)  (cytosol)
   Genes: SEED_fig_6666666_289150_peg_1570 or SEED_fig_6666666_289150_peg_3587

72. Enoyl-[acyl-carrier-protein] reductase (NADPH) (n-C14:1), EC 1.3.1.10
   H+ + NADPH + Trans-3-cis-7-myristoleoyl-[acyl-carrier protein] => NADP+ + Cis-tetradec-7-enoyl-[acyl-carrier protein] (n-C14:1)  (cytosol)
   Genes: SEED_fig_6666666_289150_peg_1570

73. Enoyl-[acyl-carrier-protein] reductase (NADPH) (n-C12:1), EC 1.3.1.10
   H+ + NADPH + Trans-3-cis-5-dodecenoyl-[acyl-carrier protein] => Cis-dodec-5-enoyl-[acyl-carrier protein] (n-C12:1) + NADP+  (cytosol)
   Genes: SEED_fig_6666666_289150_peg_1570

74. Enoyl-[acyl-carrier-protein] reductase (NADPH) (n-C8:0), EC 2.3.1.86
   H+ + NADPH + Trans-Oct-2-enoyl-[acyl-carrier protein] => NADP+ + Octanoyl-ACP (n-C8:0ACP)  (cytosol)
   Genes: SEED_fig_6666666_289150_peg_1570

75. Enoyl-[acyl-carrier-protein] reductase (NADPH) (n-C6:0), EC 2.3.1.86
   H+ + NADPH + Trans-Hex-2-enoyl-[acyl-carrier protein] => Hexanoyl-ACP (n-C6:0ACP) + NADP+  (cytosol)
   Genes: SEED_fig_6666666_289150_peg_1570

76. Enoyl-[acyl-carrier-protein] reductase (NADPH) (n-C4:0), EC 2.3.1.86
   But-2-enoyl-[acyl-carrier protein] + H+ + NADPH => Butyryl-ACP (n-C4:0ACP) + NADP+  (cytosol)
   Genes: SEED_fig_6666666_289150_peg_1570

77. D-alanine-D-alanine ligase (reversible), EC 6.3.2.4
   2 D-Alanine + ATP <=> ADP + D-Alanyl-D-alanine + H+ + Phosphate  (cytosol)
   Genes: SEED_fig_6666666_289150_peg_2459

78. UDP-N-acetylmuramoyl-L-alanyl-D-glutamyl-meso-2,6-diaminopimeloyl-D-alanyl-D-alanine synthetase, EC 6.3.2.10
   D-Alanyl-D-alanine + ATP + UDP-N-acetylmuramoyl-L-alanyl-D-gamma-glutamyl-meso-2,6-diaminopimelate => ADP + H+ + Phosphate + UDP-N-acetylmuramoyl-L-alanyl-D-glutamyl-meso-2,6-diaminopimeloyl-D-alanyl-D-alanine  (cytosol)
   Genes: SEED_fig_6666666_289150_peg_2465

79. Phospho-N-acetylmuramoyl-pentapeptide-transferase (meso-2,6-diaminopimelate), EC 2.7.8.13
   Undecaprenyl phosphate + UDP-N-acetylmuramoyl-L-alanyl-D-glutamyl-meso-2,6-diaminopimeloyl-D-alanyl-D-alanine => Undecaprenyl-diphospho-N-acetylmuramoyl-L-alanyl-D-glutamyl-meso-2,6-diaminopimeloyl-D-alanyl-D-alanine + UMP  (cytosol)
   Genes: SEED_fig_6666666_289150_peg_2464

80. UDP-N-acetylglucosamine-N-acetylmuramyl-(pentapeptide)pyrophosphoryl-undecaprenol N-acetylglucosamine transferase, EC 2.4.1.227
   UDP-N-acetyl-D-glucosamine + Undecaprenyl-diphospho-N-acetylmuramoyl-L-alanyl-D-glutamyl-meso-2,6-diaminopimeloyl-D-alanyl-D-alanine => H+ + Undecaprenyl-diphospho-N-acetylmuramoyl-(N-acetylglucosamine)-L-ala-D-glu-meso-2,6-diaminopimeloyl-D-ala-D-ala + UDP  (cytosol)
   Genes: SEED_fig_6666666_289150_peg_2461

81. Ethanolamine ammonia-lyase, EC 4.3.1.7
   Ethanolamine => Acetaldehyde + Ammonium  (cytosol)
   Genes: SEED_fig_6666666_289150_peg_1702 or SEED_fig_6666666_289150_peg_1703 or (SEED_fig_6666666_289150_peg_1702 and SEED_fig_6666666_289150_peg_1703)

82. Fatty-acid-CoA ligase (decanoate transport via vectoral Co-A coupling)
   ATP [cytosol] + CoA [cytosol] + Decanoate (n-C10:0) [periplasm] + H+ [periplasm] => AMP [cytosol] + Decanoyl-CoA (n-C10:0CoA) [cytosol] + H+ [cytosol] + Diphosphate [cytosol]
   Genes: SEED_fig_6666666_289150_peg_1620 or SEED_fig_6666666_289150_peg_243 or SEED_fig_6666666_289150_peg_2799 or SEED_fig_6666666_289150_peg_2816 or SEED_fig_6666666_289150_peg_3047 or SEED_fig_6666666_289150_peg_3690

83. Fatty-acid-CoA thioesterase (decanoate), EC 3.1.2.2
   Decanoyl-CoA (n-C10:0CoA) + H2O => CoA + Decanoate (n-C10:0) + H+  (cytosol)
   Genes: SEED_fig_6666666_289150_peg_928

84. Fatty-acid-CoA ligase (dodecanoate transport via vectoral Co-A coupling)
   ATP [cytosol] + CoA [cytosol] + Dodecanoate (n-C12:0) [periplasm] + H+ [periplasm] => AMP [cytosol] + Dodecanoyl-CoA (n-C12:0CoA) [cytosol] + H+ [cytosol] + Diphosphate [cytosol]
   Genes: SEED_fig_6666666_289150_peg_1620 or SEED_fig_6666666_289150_peg_243 or SEED_fig_6666666_289150_peg_2799 or SEED_fig_6666666_289150_peg_2816 or SEED_fig_6666666_289150_peg_3047 or SEED_fig_6666666_289150_peg_3690

85. Fatty-acid-CoA thioesterase (dodecanoate), EC 3.1.2.2
   Dodecanoyl-CoA (n-C12:0CoA) + H2O => CoA + Dodecanoate (n-C12:0) + H+  (cytosol)
   Genes: SEED_fig_6666666_289150_peg_928

86. Fatty-acid-CoA ligase (tetradecanoate transport via vectoral Co-A coupling)
   ATP [cytosol] + CoA [cytosol] + H+ [periplasm] + Tetradecanoate (n-C14:0) [periplasm] => AMP [cytosol] + H+ [cytosol] + Diphosphate [cytosol] + Tetradecanoyl-CoA (n-C14:0CoA) [cytosol]
   Genes: SEED_fig_6666666_289150_peg_1620 or SEED_fig_6666666_289150_peg_243 or SEED_fig_6666666_289150_peg_2799 or SEED_fig_6666666_289150_peg_2816 or SEED_fig_6666666_289150_peg_3047 or SEED_fig_6666666_289150_peg_3690

87. Fatty-acid-CoA thioesterase (tetradecanoate), EC 3.1.2.2
   H2O + Tetradecanoyl-CoA (n-C14:0CoA) => CoA + H+ + Tetradecanoate (n-C14:0)  (cytosol)
   Genes: SEED_fig_6666666_289150_peg_3481 or SEED_fig_6666666_289150_peg_928

88. Fatty-acid-CoA ligase (tetradecenoate transport via vectoral Co-A coupling)
   ATP [cytosol] + CoA [cytosol] + H+ [periplasm] + Tetradecenoate (n-C14:1) [periplasm] => AMP [cytosol] + H+ [cytosol] + Diphosphate [cytosol] + Tetradecenoyl-CoA (n-C14:1CoA) [cytosol]
   Genes: SEED_fig_6666666_289150_peg_243 or SEED_fig_6666666_289150_peg_2799 or SEED_fig_6666666_289150_peg_3047 or SEED_fig_6666666_289150_peg_3690

89. Fatty-acid-CoA thioesterase (tetradecenoate)
   H2O + Tetradecenoyl-CoA (n-C14:1CoA) => CoA + H+ + Tetradecenoate (n-C14:1)  (cytosol)
   Genes: SEED_fig_6666666_289150_peg_928

90. Fatty-acid-CoA ligase (hexadecanoate transport via vectoral Co-A coupling)
   ATP [cytosol] + CoA [cytosol] + H+ [periplasm] + Hexadecanoate (n-C16:0) [periplasm] => AMP [cytosol] + H+ [cytosol] + Palmitoyl-CoA (n-C16:0CoA) [cytosol] + Diphosphate [cytosol]
   Genes: SEED_fig_6666666_289150_peg_1620 or SEED_fig_6666666_289150_peg_243 or SEED_fig_6666666_289150_peg_2799 or SEED_fig_6666666_289150_peg_2816 or SEED_fig_6666666_289150_peg_3047 or SEED_fig_6666666_289150_peg_3690

91. Fatty-acid-CoA thioesterase (hexadecanoate), EC 3.1.2.22
   H2O + Palmitoyl-CoA (n-C16:0CoA) => CoA + H+ + Hexadecanoate (n-C16:0)  (cytosol)
   Genes: SEED_fig_6666666_289150_peg_3481 or SEED_fig_6666666_289150_peg_928

92. Fatty-acid-CoA ligase (hexadecenoate transport via vectoral Co-A coupling)
   ATP [cytosol] + CoA [cytosol] + H+ [periplasm] + Hexadecenoate (n-C16:1) [periplasm] => AMP [cytosol] + H+ [cytosol] + Hexadecenoyl-CoA (n-C16:1CoA) [cytosol] + Diphosphate [cytosol]
   Genes: SEED_fig_6666666_289150_peg_243 or SEED_fig_6666666_289150_peg_2799 or SEED_fig_6666666_289150_peg_3047 or SEED_fig_6666666_289150_peg_3690

93. Fatty-acid-CoA thioesterase (hexadecenoate)
   H2O + Hexadecenoyl-CoA (n-C16:1CoA) => CoA + H+ + Hexadecenoate (n-C16:1)  (cytosol)
   Genes: SEED_fig_6666666_289150_peg_3481 or SEED_fig_6666666_289150_peg_928

94. Fatty-acid-CoA ligase (octadecanoate transport via vectoral Co-A coupling)
   ATP [cytosol] + CoA [cytosol] + H+ [periplasm] + Octadecanoate (n-C18:0) [periplasm] => AMP [cytosol] + H+ [cytosol] + Diphosphate [cytosol] + Stearoyl-CoA (n-C18:0CoA) [cytosol]
   Genes: SEED_fig_6666666_289150_peg_243 or SEED_fig_6666666_289150_peg_2799 or SEED_fig_6666666_289150_peg_3047 or SEED_fig_6666666_289150_peg_3690

95. Fatty-acid-CoA thioesterase (octadecanoate), EC 3.1.2.2
   H2O + Stearoyl-CoA (n-C18:0CoA) => CoA + H+ + Octadecanoate (n-C18:0)  (cytosol)
   Genes: SEED_fig_6666666_289150_peg_928

96. Fatty-acid-CoA ligase (octadecenoate transport via vectoral Co-A coupling)
   ATP [cytosol] + CoA [cytosol] + H+ [periplasm] + Octadecenoate (n-C18:1) [periplasm] => AMP [cytosol] + H+ [cytosol] + Octadecenoyl-CoA (n-C18:1CoA) [cytosol] + Diphosphate [cytosol]
   Genes: SEED_fig_6666666_289150_peg_243 or SEED_fig_6666666_289150_peg_2799 or SEED_fig_6666666_289150_peg_3047 or SEED_fig_6666666_289150_peg_3690

97. Fatty-acid-CoA thioesterase (octadecenoate)
   H2O + Octadecenoyl-CoA (n-C18:1CoA) => CoA + H+ + Octadecenoate (n-C18:1)  (cytosol)
   Genes: SEED_fig_6666666_289150_peg_928

98. Fatty-acid-CoA ligase (hexanoate transport via vectoral Co-A coupling)
   ATP [cytosol] + CoA [cytosol] + H+ [periplasm] + Hexanoate (n-C6:0) [periplasm] => AMP [cytosol] + H+ [cytosol] + Hexanoyl-CoA (n-C6:0CoA) [cytosol] + Diphosphate [cytosol]
   Genes: SEED_fig_6666666_289150_peg_1620 or SEED_fig_6666666_289150_peg_243 or SEED_fig_6666666_289150_peg_2799 or SEED_fig_6666666_289150_peg_2816 or SEED_fig_6666666_289150_peg_3047 or SEED_fig_6666666_289150_peg_3690

99. Fatty-acid-CoA thioesterase (hexanoate)
   H2O + Hexanoyl-CoA (n-C6:0CoA) => CoA + H+ + Hexanoate (n-C6:0)  (cytosol)
   Genes: SEED_fig_6666666_289150_peg_928

100. Fatty-acid-CoA ligase (octanoate transport via vectoral Co-A coupling)
   ATP [cytosol] + CoA [cytosol] + H+ [periplasm] + Octanoate (n-C8:0) [periplasm] => AMP [cytosol] + H+ [cytosol] + Octanoyl-CoA (n-C8:0CoA) [cytosol] + Diphosphate [cytosol]
   Genes: SEED_fig_6666666_289150_peg_1620 or SEED_fig_6666666_289150_peg_243 or SEED_fig_6666666_289150_peg_2799 or SEED_fig_6666666_289150_peg_2816 or SEED_fig_6666666_289150_peg_3047 or SEED_fig_6666666_289150_peg_3690

101. Fatty-acid-CoA thioesterase (octanoate)
   H2O + Octanoyl-CoA (n-C8:0CoA) => CoA + H+ + Octanoate (n-C8:0)  (cytosol)
   Genes: SEED_fig_6666666_289150_peg_928

102. Glucosamine-1-phosphate N-acetyltransferase, EC 2.3.1.157
   Acetyl-CoA + D-Glucosamine 1-phosphate => N-Acetyl-D-glucosamine 1-phosphate + CoA + H+  (cytosol)
   Genes: SEED_fig_6666666_289150_peg_600

103. UDP-N-acetylglucosamine diphosphorylase, EC 2.7.7.23
   N-Acetyl-D-glucosamine 1-phosphate + H+ + UTP => Diphosphate + UDP-N-acetyl-D-glucosamine  (cytosol)
   Genes: SEED_fig_6666666_289150_peg_600

104. UDP-N-acetylglucosamine 1-carboxyvinyltransferase, EC 2.5.1.7
   Phosphoenolpyruvate + UDP-N-acetyl-D-glucosamine => Phosphate + UDP-N-acetyl-3-O-(1-carboxyvinyl)-D-glucosamine  (cytosol)
   Genes: SEED_fig_6666666_289150_peg_2861

105. UDP-N-acetylenolpyruvoylglucosamine reductase, EC 1.3.1.98
   H+ + NADPH + UDP-N-acetyl-3-O-(1-carboxyvinyl)-D-glucosamine => NADP+ + UDP-N-acetylmuramate  (cytosol)
   Genes: SEED_fig_6666666_289150_peg_1761

106. UDP-N-acetylmuramoyl-L-alanine synthetase, EC 6.3.2.8
   L-Alanine + ATP + UDP-N-acetylmuramate => ADP + H+ + Phosphate + UDP-N-acetylmuramoyl-L-alanine  (cytosol)
   Genes: SEED_fig_6666666_289150_peg_2460

107. UDP-N-acetylmuramoyl-L-alanyl-D-glutamate synthetase, EC 6.3.2.9
   ATP + D-Glutamate + UDP-N-acetylmuramoyl-L-alanine => ADP + H+ + Phosphate + UDP-N-acetylmuramoyl-L-alanyl-D-glutamate  (cytosol)
   Genes: SEED_fig_6666666_289150_peg_2463

108. UDP-N-acetylmuramoyl-L-alanyl-D-glutamyl-meso-2,6-diaminopimelate synthetase, EC 6.3.2.13
   Meso-2,6-Diaminoheptanedioate + ATP + UDP-N-acetylmuramoyl-L-alanyl-D-glutamate => ADP + H+ + Phosphate + UDP-N-acetylmuramoyl-L-alanyl-D-gamma-glutamyl-meso-2,6-diaminopimelate  (cytosol)
   Genes: SEED_fig_6666666_289150_peg_2466

109. Alpha-D-glucose cytidylyltransferase, EC 2.7.7.33
   CTP + D-Glucose 1-phosphate + H+ <=> Diphosphate + CDP-glucose  (cytosol)

110. CDP glucose 4 6 dehydratase, EC 4.2.1.45
   CDP-glucose => H2O + CDP-4-dehydro-6-deoxy-D-glucose  (cytosol)

111. CDP 4 dehydro 6 deoxyglucose reductase
   H+ + NADH + CDP-4-dehydro-6-deoxy-D-glucose => H2O + NAD+ + CDP-4-dehydro-3-6-dideoxy-D-glucose  (cytosol)

112. CDP abequose synthase
   H+ + NADH + CDP-4-dehydro-3-6-dideoxy-D-glucose => NAD+ + CDP-abequose  (cytosol)

113. Glucose-1-phosphate thymidylyltransferase, EC 2.7.7.24
   DTTP + D-Glucose 1-phosphate + H+ => DTDPglucose + Diphosphate  (cytosol)
   Genes: SEED_fig_6666666_289150_peg_2149 or SEED_fig_6666666_289150_peg_2163

114. DTDPglucose 4,6-dehydratase, EC 4.2.1.46
   DTDPglucose => DTDP-4-dehydro-6-deoxy-D-glucose + H2O  (cytosol)
   Genes: SEED_fig_6666666_289150_peg_2151

115. DTDP-4-dehydrorhamnose 3,5-epimerase, EC 5.1.3.13
   DTDP-4-dehydro-6-deoxy-D-glucose => DTDP-4-dehydro-6-deoxy-L-mannose  (cytosol)
   Genes: SEED_fig_6666666_289150_peg_2148

116. DTDP-4-dehydrorhamnose reductase, EC 1.1.1.133
   DTDP-4-dehydro-6-deoxy-L-mannose + H+ + NADPH => DTDP-L-rhamnose + NADP+  (cytosol)
   Genes: SEED_fig_6666666_289150_peg_2150

117. UTP-glucose-1-phosphate uridylyltransferase (irreversible), EC 2.7.7.9
   D-Glucose 1-phosphate + H+ + UTP => Diphosphate + UDPglucose  (cytosol)
   Genes: SEED_fig_6666666_289150_peg_1687

118. UDPglucose 6-dehydrogenase, EC 1.1.1.22
   H2O + 2 NAD+ + UDPglucose => 3 H+ + 2 NADH + UDP-D-glucuronate  (cytosol)
   Genes: SEED_fig_6666666_289150_peg_1745

119. Glutamine-fructose-6-phosphate transaminase, EC 2.6.1.16
   D-Fructose 6-phosphate + L-Glutamine => D-Glucosamine 6-phosphate + L-Glutamate  (cytosol)
   Genes: SEED_fig_6666666_289150_peg_601

120. Phosphoglucosamine mutase, EC 5.4.2.10
   D-Glucosamine 1-phosphate <=> D-Glucosamine 6-phosphate  (cytosol)
   Genes: SEED_fig_6666666_289150_peg_3226

121. Glutamate racemase, EC 5.1.1.3
   D-Glutamate <=> L-Glutamate  (cytosol)
   Genes: SEED_fig_6666666_289150_peg_2253

122. Mannose-1-phosphate guanylyltransferase (GDP), EC 2.7.7.22
   GDP + H+ + D-Mannose 1-phosphate => GDP-D-mannose + Phosphate  (cytosol)
   Genes: SEED_fig_6666666_289150_peg_1193 or SEED_fig_6666666_289150_peg_995

123. Myo-inositol 1-phosphatase, EC 3.1.3.25
   H2O + 1D-myo-Inositol 1-phosphate => Myo-Inositol + Phosphate  (cytosol)
   Genes: SEED_fig_6666666_289150_peg_1006

124. O-antigen Acetyl-Transferase
   Acetyl-CoA + Undecaprenyl diphosphate galactose-rhamnose-mannose-abequose => CoA + Undecaprenyl diphosphate galactose-rhamnose-mannose-abequose-acetyl  (cytosol)

125. Undecaprenyl-diphosphatase
   H2O + Undecaprenyl diphosphate => H+ + Phosphate + Undecaprenyl phosphate  (cytosol)
   Genes: SEED_fig_6666666_289150_peg_881

Genes: SEED_fig_6666666_289150_peg_2616, SEED_fig_6666666_289150_peg_3706, SEED_fig_6666666_289150_peg_1899, SEED_fig_6666666_289150_peg_1916, SEED_fig_6666666_289150_peg_2236, SEED_fig_6666666_289150_peg_1618, SEED_fig_6666666_289150_peg_1914, SEED_fig_6666666_289150_peg_3707, SEED_fig_6666666_289150_peg_1915, SEED_fig_6666666_289150_peg_585, SEED_fig_6666666_289150_peg_2459, SEED_fig_6666666_289150_peg_1570, SEED_fig_6666666_289150_peg_3587, SEED_fig_6666666_289150_peg_1702, SEED_fig_6666666_289150_peg_1703, SEED_fig_6666666_289150_peg_1463, SEED_fig_6666666_289150_peg_928, SEED_fig_6666666_289150_peg_3481, SEED_fig_6666666_289150_peg_1620, SEED_fig_6666666_289150_peg_243, SEED_fig_6666666_289150_peg_2799, SEED_fig_6666666_289150_peg_2816, SEED_fig_6666666_289150_peg_3047, SEED_fig_6666666_289150_peg_3690, SEED_fig_6666666_289150_peg_600, SEED_fig_6666666_289150_peg_2149, SEED_fig_6666666_289150_peg_2163, SEED_fig_6666666_289150_peg_1687, SEED_fig_6666666_289150_peg_601, SEED_fig_6666666_289150_peg_2253, SEED_fig_6666666_289150_peg_1193, SEED_fig_6666666_289150_peg_995, SEED_fig_6666666_289150_peg_1006, SEED_fig_6666666_289150_peg_2464, SEED_fig_6666666_289150_peg_3226, SEED_fig_6666666_289150_peg_2148, SEED_fig_6666666_289150_peg_2150, SEED_fig_6666666_289150_peg_2151, SEED_fig_6666666_289150_peg_2466, SEED_fig_6666666_289150_peg_2861, SEED_fig_6666666_289150_peg_2461, SEED_fig_6666666_289150_peg_2463, SEED_fig_6666666_289150_peg_2460, SEED_fig_6666666_289150_peg_1761, SEED_fig_6666666_289150_peg_881, SEED_fig_6666666_289150_peg_1745, SEED_fig_6666666_289150_peg_2465